A KEGG organism pathway
Organism: Lactobacillus helveticus H10 (Prokaryotes > Bacteria > Bacilli > Lactobacillus)
Projected from a reference pathway through KEGG orthologs, so not all of it need apply to this organism.

[Genes]
- LBHH_1445: Glycosyl transferase, group 4 family protein [K02851; EC 2.7.8.33, 2.7.8.35]

Name of this pathway: Exopolysaccharide biosynthesis - Lactobacillus helveticus H10
KEGG pathway lhl00543
Class: Metabolism > Glycan biosynthesis and metabolism
